GCF_902166045.1 (pascalaldo/bigg_models_data): Transport (part 1 of 2)
Organism: an organism or community that the file does not name
126 reactions and 176 genes.
The model file names no subsystems; reactions are grouped by the subsystem or pathway that their identifiers have in BiGG, VMH, KEGG or MetaCyc, so a group may be only a fragment of its pathway.

1. 2  hydroxymethyl phenol transport inout via proton symport (2HXMPt6)
   2 Hydroxymethyl phenol [extracellular space] + H+ [extracellular space] <-> 2 Hydroxymethyl phenol [cytosol] + H+ [cytosol]
   MetaNetX MNXR94804

2. 2 Phosphoglycolate transport inout via proton symport (2PGLYCt6)
   2-Phosphoglycolate [extracellular space] + H+ [extracellular space] <-> 2-Phosphoglycolate [cytosol] + H+ [cytosol]
   MetaNetX MNXR94822

3. N-Acetyl-D-glucosamine transport via PEP:Pyr PTS (ACGApts)
   N-Acetyl-D-glucosamine [extracellular space] + Phosphoenolpyruvate [cytosol] -> N-Acetyl-D-glucosamine 6-phosphate [cytosol] + Pyruvate [cytosol]
   Genes: CLOINNGCF_902166045_19260 or (CLOINNGCF_902166045_07270 and CLOINNGCF_902166045_12670) or (CLOINNGCF_902166045_07270 and CLOINNGCF_902166045_11200 and CLOINNGCF_902166045_12670)
   MetaNetX MNXR95253

4. Galactose transport via PTS (GALpts)
   D-Galactose [extracellular space] + Phosphoenolpyruvate [cytosol] <-> D-Galactose 6-phosphate [cytosol] + Pyruvate [cytosol]
   Genes: CLOINNGCF_902166045_00135 and CLOINNGCF_902166045_05325 and CLOINNGCF_902166045_07270 and CLOINNGCF_902166045_12670

5. Lactose transport via PEP:Pyr PTS (LACpts)
   Lactose [extracellular space] + Phosphoenolpyruvate [cytosol] <-> Lactose-6-phosphate [cytosol] + Pyruvate [cytosol]
   Genes: CLOINNGCF_902166045_00135 and CLOINNGCF_902166045_05325
   MetaNetX MNXR101001

6. Dipeptide transport via ABC system ala-gln (ALAGLNtr)
   Ala-Gln [extracellular space] + ATP [cytosol] + H2O [cytosol] -> ADP [cytosol] + Ala-Gln [cytosol] + H+ [cytosol] + Phosphate [cytosol]

7. Dipeptide transport via ABC system ala-gly (ALAGLYtr)
   L-alanylglycine [extracellular space] + ATP [cytosol] + H2O [cytosol] -> ADP [cytosol] + L-alanylglycine [cytosol] + H+ [cytosol] + Phosphate [cytosol]

8. Dipeptide transport via ABC system ala-his (ALAHIStr)
   Ala-His [extracellular space] + ATP [cytosol] + H2O [cytosol] -> ADP [cytosol] + Ala-His [cytosol] + H+ [cytosol] + Phosphate [cytosol]

9. Dipeptide transport via ABC system ala-leu (ALALEUt)
   Ala-Leu [extracellular space] + ATP [cytosol] + H2O [cytosol] -> ADP [cytosol] + Ala-Leu [cytosol] + H+ [cytosol] + Phosphate [cytosol]

10. Dipeptide transport via ABC system ala-thr (ALATHRtr)
   Ala-L-Thr-L [extracellular space] + ATP [cytosol] + H2O [cytosol] -> ADP [cytosol] + Ala-L-Thr-L [cytosol] + H+ [cytosol] + Phosphate [cytosol]

11. L-alanine transport via ABC system (ALAabc)
   L-Alanine [extracellular space] + ATP [cytosol] + H2O [cytosol] -> ADP [cytosol] + L-Alanine [cytosol] + H+ [cytosol] + Phosphate [cytosol]
   Genes: CLOINNGCF_902166045_06175 or CLOINNGCF_902166045_06180 or CLOINNGCF_902166045_20760 or (CLOINNGCF_902166045_14265 and CLOINNGCF_902166045_14270 and CLOINNGCF_902166045_14275 and CLOINNGCF_902166045_14280 and CLOINNGCF_902166045_14285)
   MetaNetX MNXR95703

12. Arbutin transport via PEPPyr PTS (ARBTpts)
   Arbutin [extracellular space] + Phosphoenolpyruvate [cytosol] -> Arbutin 6-phosphate [cytosol] + Pyruvate [cytosol]
   Genes: CLOINNGCF_902166045_05070 or (CLOINNGCF_902166045_07270 and CLOINNGCF_902166045_12670) or (CLOINNGCF_902166045_07270 and CLOINNGCF_902166045_12670 and CLOINNGCF_902166045_19195)
   Rhea 34943, 34944; MetaNetX MNXR95932

13. L-arabinose transport via ABC system (ARBabc), EC 3.6.3.17
   L-Arabinose [extracellular space] + ATP [cytosol] + H2O [cytosol] -> ADP [cytosol] + L-Arabinose [cytosol] + H+ [cytosol] + Phosphate [cytosol]
   Genes: CLOINNGCF_902166045_16540 and CLOINNGCF_902166045_16545
   MetaNetX MNXR95935

14. L-arabinose transport via proton symport (ARBt2r)
   L-Arabinose [extracellular space] + H+ [extracellular space] -> L-Arabinose [cytosol] + H+ [cytosol]
   Genes: CLOINNGCF_902166045_16830
   MetaNetX MNXR95936

15. L-ascorbate transport via PEP:Pyr PTS (ASCBpts)
   L-Ascorbate [extracellular space] + Phosphoenolpyruvate [cytosol] -> L-ascorbate-6-phosphate [cytosol] + Pyruvate [cytosol]
   Genes: CLOINNGCF_902166045_07270 and CLOINNGCF_902166045_10340 and CLOINNGCF_902166045_10345 and CLOINNGCF_902166045_12670

16. L-aspartate transport via ABC system (ASPabc), EC 3.6.3.21
   L-Aspartate [extracellular space] + ATP [cytosol] + H2O [cytosol] -> ADP [cytosol] + L-Aspartate [cytosol] + H+ [cytosol] + Phosphate [cytosol]
   Genes: CLOINNGCF_902166045_06175 or CLOINNGCF_902166045_06180 or CLOINNGCF_902166045_20760 or (CLOINNGCF_902166045_13400 and CLOINNGCF_902166045_20765)
   Rhea 29039, 29040; MetaNetX MNXR96103

17. Biotin ABC transporter (BTNt)
   ATP [cytosol] + Biotin [extracellular space] + H2O [cytosol] -> ADP [cytosol] + Biotin [cytosol] + H+ [cytosol] + Phosphate [cytosol]
   Genes: CLOINNGCF_902166045_20250 and CLOINNGCF_902166045_20255 and CLOINNGCF_902166045_20260

18. Calcium efflux  via ABC system (CA2abc1), EC 3.6.3.8
   ATP [cytosol] + Calcium [cytosol] + H2O [cytosol] -> ADP [cytosol] + Calcium [extracellular space] + H+ [cytosol] + Phosphate [cytosol]
   Genes: CLOINNGCF_902166045_07930
   Rhea 18105, 18106; MetaNetX MNXR96435

19. Cadmium transport out via ABC system (CD2abc1), EC 3.6.3.3, 3.6.3.46
   ATP [cytosol] + Cadmium [cytosol] + H2O [cytosol] -> ADP [cytosol] + Cadmium [extracellular space] + H+ [cytosol] + Phosphate [cytosol]
   Genes: CLOINNGCF_902166045_15560
   Rhea 12132, 12133; MetaNetX MNXR96495

20. Choline sulfate transport in via ABC system (CHOLSabc_1)
   ATP [cytosol] + Choline sulfate [extracellular space] + H2O [cytosol] -> ADP [cytosol] + Choline sulfate [cytosol] + H+ [cytosol] + Phosphate [cytosol]
   Genes: CLOINNGCF_902166045_03460 or CLOINNGCF_902166045_17810
   MetaNetX MNXR96706

21. L-cysteine transport via ABC system (CYSabc), EC 3.6.3.21
   ATP [cytosol] + L-Cysteine [extracellular space] + H2O [cytosol] -> ADP [cytosol] + L-Cysteine [cytosol] + H+ [cytosol] + Phosphate [cytosol]
   Genes: CLOINNGCF_902166045_06175 or CLOINNGCF_902166045_06180 or CLOINNGCF_902166045_17930 or CLOINNGCF_902166045_20760
   Rhea 29783, 29784; MetaNetX MNXR97025

22. D-alanine transport via proton symport (DALAt2r)
   D-Alanine [extracellular space] + H+ [extracellular space] -> D-Alanine [cytosol] + H+ [cytosol]
   Genes: CLOINNGCF_902166045_06330 or CLOINNGCF_902166045_15540
   Rhea 28903, 28904; MetaNetX MNXR97135

23. Dipeptide transport via ABC system  ala asp (DIPEPabc1)
   Ala L asp L [extracellular space] + ATP [cytosol] + H2O [cytosol] -> ADP [cytosol] + Ala L asp L [cytosol] + H+ [cytosol] + Phosphate [cytosol]
   Genes: CLOINNGCF_902166045_14185 and CLOINNGCF_902166045_14245 and CLOINNGCF_902166045_14250 and CLOINNGCF_902166045_14255
   Rhea 37263, 37264; MetaNetX MNXR97467

24. Dipeptide transport via ABC system  gly glu (DIPEPabc10)
   ATP [cytosol] + Gly glu L [extracellular space] + H2O [cytosol] -> ADP [cytosol] + Gly glu L [cytosol] + H+ [cytosol] + Phosphate [cytosol]
   Genes: CLOINNGCF_902166045_14185 and CLOINNGCF_902166045_14245 and CLOINNGCF_902166045_14250 and CLOINNGCF_902166045_14255
   MetaNetX MNXR97468

25. Dipeptide transport via ABC system  met ala (DIPEPabc12)
   ATP [cytosol] + H2O [cytosol] + Met L ala L C8H16N2O3S [extracellular space] -> ADP [cytosol] + H+ [cytosol] + Met L ala L C8H16N2O3S [cytosol] + Phosphate [cytosol]
   Genes: CLOINNGCF_902166045_14185 and CLOINNGCF_902166045_14245 and CLOINNGCF_902166045_14250 and CLOINNGCF_902166045_14255
   MetaNetX MNXR97470

26. Dipeptide transport via ABC system  gly asp (DIPEPabc13)
   ATP [cytosol] + Gly asp L [extracellular space] + H2O [cytosol] -> ADP [cytosol] + Gly asp L [cytosol] + H+ [cytosol] + Phosphate [cytosol]
   Genes: CLOINNGCF_902166045_14185 and CLOINNGCF_902166045_14245 and CLOINNGCF_902166045_14250 and CLOINNGCF_902166045_14255
   MetaNetX MNXR142734

27. Dipeptide transport via ABC system  gly pro L (DIPEPabc14)
   ATP [cytosol] + Gly pro L C7H12N2O3 [extracellular space] + H2O [cytosol] -> ADP [cytosol] + Gly pro L C7H12N2O3 [cytosol] + H+ [cytosol] + Phosphate [cytosol]
   Genes: CLOINNGCF_902166045_14185 and CLOINNGCF_902166045_14245 and CLOINNGCF_902166045_14250 and CLOINNGCF_902166045_14255
   MetaNetX MNXR97472

28. Dipeptide transport via ABC system  cgly (DIPEPabc15)
   ATP [cytosol] + Cys Gly [extracellular space] + H2O [cytosol] -> ADP [cytosol] + Cys Gly [cytosol] + H+ [cytosol] + Phosphate [cytosol]
   Genes: CLOINNGCF_902166045_14185 and CLOINNGCF_902166045_14245 and CLOINNGCF_902166045_14250 and CLOINNGCF_902166045_14255
   MetaNetX MNXR96656

29. Dipeptide transport via ABC system  ala glu (DIPEPabc3)
   Ala L glu L [extracellular space] + ATP [cytosol] + H2O [cytosol] -> ADP [cytosol] + Ala L glu L [cytosol] + H+ [cytosol] + Phosphate [cytosol]
   Genes: CLOINNGCF_902166045_14185 and CLOINNGCF_902166045_14245 and CLOINNGCF_902166045_14250 and CLOINNGCF_902166045_14255
   MetaNetX MNXR97474

30. Dipeptide transport via ABC system  gly asn (DIPEPabc8)
   ATP [cytosol] + Gly asn L [extracellular space] + H2O [cytosol] -> ADP [cytosol] + Gly asn L [cytosol] + H+ [cytosol] + Phosphate [cytosol]
   Genes: CLOINNGCF_902166045_14185 and CLOINNGCF_902166045_14245 and CLOINNGCF_902166045_14250 and CLOINNGCF_902166045_14255
   MetaNetX MNXR97479

31. D-serine transport via proton symport (DSERt2)
   H+ [extracellular space] + D-Serine [extracellular space] -> H+ [cytosol] + D-Serine [cytosol]
   Genes: CLOINNGCF_902166045_15540
   MetaNetX MNXR97798

32. Iron (II) transport via ABC system (FE2abc)
   ATP [cytosol] + Fe2+ [extracellular space] + H2O [cytosol] -> ADP [cytosol] + Fe2+ [cytosol] + H+ [cytosol] + Phosphate [cytosol]
   Genes: CLOINNGCF_902166045_01720 or CLOINNGCF_902166045_13345 or CLOINNGCF_902166045_17240 or (CLOINNGCF_902166045_17235 and CLOINNGCF_902166045_17240)
   MetaNetX MNXR99504

33. Iron (III) transport via ABC system (FE3abc), EC 3.6.3.30
   ATP [cytosol] + Iron (Fe3+) [extracellular space] + H2O [cytosol] -> ADP [cytosol] + Iron (Fe3+) [cytosol] + H+ [cytosol] + Phosphate [cytosol]
   Genes: CLOINNGCF_902166045_09645 or CLOINNGCF_902166045_09650 or CLOINNGCF_902166045_09655 or CLOINNGCF_902166045_20215 or (CLOINNGCF_902166045_09645 and CLOINNGCF_902166045_09650) or (CLOINNGCF_902166045_09645 and CLOINNGCF_902166045_09655) or (CLOINNGCF_902166045_09650 and CLOINNGCF_902166045_09655) or (CLOINNGCF_902166045_09645 and CLOINNGCF_902166045_09650 and CLOINNGCF_902166045_09655)
   Rhea 12332, 12333; MetaNetX MNXR99525

34. Iron  III  dicitrate transport via ABC system (FEDCabc)
   ATP [cytosol] + 2 Citrate [extracellular space] + Iron (Fe3+) [extracellular space] + H2O [cytosol] -> ADP [cytosol] + 2 Citrate [cytosol] + Iron (Fe3+) [cytosol] + H+ [cytosol] + Phosphate [cytosol]
   Genes: CLOINNGCF_902166045_09645 or CLOINNGCF_902166045_09655 or (CLOINNGCF_902166045_09645 and CLOINNGCF_902166045_09655)
   MetaNetX MNXR99538

35. D-fructose transport via PEP:Pyr PTS (FRUpts)
   D-Fructose [extracellular space] + Phosphoenolpyruvate [cytosol] -> D-Fructose 1-phosphate [cytosol] + Pyruvate [cytosol]
   Genes: CLOINNGCF_902166045_19630 or CLOINNGCF_902166045_21460 or (CLOINNGCF_902166045_03765 and CLOINNGCF_902166045_03770) or (CLOINNGCF_902166045_03890 and CLOINNGCF_902166045_03895) or (CLOINNGCF_902166045_06105 and CLOINNGCF_902166045_10315) or (CLOINNGCF_902166045_11920 and CLOINNGCF_902166045_11925) or (CLOINNGCF_902166045_05260 and CLOINNGCF_902166045_05265 and CLOINNGCF_902166045_17195) or (CLOINNGCF_902166045_07270 and CLOINNGCF_902166045_12670 and CLOINNGCF_902166045_13355) or (CLOINNGCF_902166045_07270 and CLOINNGCF_902166045_12670 and CLOINNGCF_902166045_13360) or (CLOINNGCF_902166045_07270 and CLOINNGCF_902166045_12670 and CLOINNGCF_902166045_13365) or (CLOINNGCF_902166045_07270 and CLOINNGCF_902166045_12670 and CLOINNGCF_902166045_19625) or (CLOINNGCF_902166045_07270 and CLOINNGCF_902166045_12670 and CLOINNGCF_902166045_21460) or (CLOINNGCF_902166045_03180 and CLOINNGCF_902166045_04175 and CLOINNGCF_902166045_14580 and CLOINNGCF_902166045_22420) or (CLOINNGCF_902166045_04260 and CLOINNGCF_902166045_07595 and CLOINNGCF_902166045_14025 and CLOINNGCF_902166045_20035) or (CLOINNGCF_902166045_13440 and CLOINNGCF_902166045_13450 and CLOINNGCF_902166045_13455 and CLOINNGCF_902166045_13460) or (CLOINNGCF_902166045_03295 and CLOINNGCF_902166045_04170 and CLOINNGCF_902166045_07270 and CLOINNGCF_902166045_12670 and CLOINNGCF_902166045_23540)
   MetaNetX MNXR99661

36. Galactitol transport via PEP:Pyr PTS (GALTpts)
   Galactitol [extracellular space] + Phosphoenolpyruvate [cytosol] -> Galactitol 1-phosphate [cytosol] + Pyruvate [cytosol]
   Genes: (CLOINNGCF_902166045_07270 and CLOINNGCF_902166045_12670) or (CLOINNGCF_902166045_04000 and CLOINNGCF_902166045_10520 and CLOINNGCF_902166045_19295) or (CLOINNGCF_902166045_10515 and CLOINNGCF_902166045_12070 and CLOINNGCF_902166045_19290) or (CLOINNGCF_902166045_12070 and CLOINNGCF_902166045_12080 and CLOINNGCF_902166045_19295) or (CLOINNGCF_902166045_04000 and CLOINNGCF_902166045_07270 and CLOINNGCF_902166045_12070 and CLOINNGCF_902166045_12670 and CLOINNGCF_902166045_19295)
   MetaNetX MNXR100018

37. D-glucosamine transport via PEP:Pyr PTS (GAMpts)
   D-Glucosamine [extracellular space] + Phosphoenolpyruvate [cytosol] -> D-Glucosamine 6-phosphate [cytosol] + Pyruvate [cytosol]
   Genes: CLOINNGCF_902166045_07710 or CLOINNGCF_902166045_19260 or (CLOINNGCF_902166045_07270 and CLOINNGCF_902166045_12670) or (CLOINNGCF_902166045_07270 and CLOINNGCF_902166045_12670 and CLOINNGCF_902166045_22460)
   MetaNetX MNXR100034

38. D-glucose transport via ABC system (GLCabc), EC 3.6.3.17
   ATP [cytosol] + D-Glucose [extracellular space] + H2O [cytosol] -> ADP [cytosol] + D-Glucose [cytosol] + H+ [cytosol] + Phosphate [cytosol]
   Genes: CLOINNGCF_902166045_22330 or (CLOINNGCF_902166045_12005 and CLOINNGCF_902166045_16540 and CLOINNGCF_902166045_16545)
   MetaNetX MNXR100236

39. D-glucose transport via PEP:Pyr PTS (GLCpts)
   D-Glucose [extracellular space] + Phosphoenolpyruvate [cytosol] -> D-Glucose 6-phosphate [cytosol] + Pyruvate [cytosol]
   Genes: CLOINNGCF_902166045_03440 or CLOINNGCF_902166045_07710 or CLOINNGCF_902166045_22470 or CLOINNGCF_902166045_23210 or (CLOINNGCF_902166045_03050 and CLOINNGCF_902166045_19590) or (CLOINNGCF_902166045_07270 and CLOINNGCF_902166045_12670 and CLOINNGCF_902166045_13355) or (CLOINNGCF_902166045_07270 and CLOINNGCF_902166045_12670 and CLOINNGCF_902166045_13360) or (CLOINNGCF_902166045_07270 and CLOINNGCF_902166045_12670 and CLOINNGCF_902166045_13365) or (CLOINNGCF_902166045_07270 and CLOINNGCF_902166045_12670 and CLOINNGCF_902166045_22460) or (CLOINNGCF_902166045_03430 and CLOINNGCF_902166045_07270 and CLOINNGCF_902166045_11200 and CLOINNGCF_902166045_12670) or (CLOINNGCF_902166045_07270 and CLOINNGCF_902166045_11200 and CLOINNGCF_902166045_12670 and CLOINNGCF_902166045_13375)
   MetaNetX MNXR100237

40. L-glutamine transport via ABC system (GLNabc), EC 3.6.3.21
   ATP [cytosol] + L-Glutamine [extracellular space] + H2O [cytosol] -> ADP [cytosol] + L-Glutamine [cytosol] + H+ [cytosol] + Phosphate [cytosol]
   Genes: CLOINNGCF_902166045_06175 or CLOINNGCF_902166045_06180 or CLOINNGCF_902166045_17930 or CLOINNGCF_902166045_20760
   Rhea 29895, 29896; MetaNetX MNXR100258

41. L-glutamate transport via ABC system (GLUabc), EC 3.6.3.21
   ATP [cytosol] + L-Glutamate [extracellular space] + H2O [cytosol] -> ADP [cytosol] + L-Glutamate [cytosol] + H+ [cytosol] + Phosphate [cytosol]
   Genes: CLOINNGCF_902166045_06175 or CLOINNGCF_902166045_06180 or CLOINNGCF_902166045_20760 or (CLOINNGCF_902166045_13400 and CLOINNGCF_902166045_20765)
   Rhea 29035, 29036; MetaNetX MNXR100299

42. Na+/glutamate symport (GLUt4)
   L-Glutamate [extracellular space] + Sodium [extracellular space] -> L-Glutamate [cytosol] + Sodium [cytosol]
   Genes: CLOINNGCF_902166045_20240
   Rhea 29031, 29032; MetaNetX MNXR100285

43. Glycine betaine transport via ABC system (GLYBabc)
   ATP [cytosol] + Glycine betaine [extracellular space] + H2O [cytosol] -> ADP [cytosol] + Glycine betaine [cytosol] + H+ [cytosol] + Phosphate [cytosol]
   Genes: CLOINNGCF_902166045_03460 or CLOINNGCF_902166045_09100 or CLOINNGCF_902166045_17810 or (CLOINNGCF_902166045_03460 and CLOINNGCF_902166045_23600 and CLOINNGCF_902166045_23605)
   Rhea 32783, 32784; MetaNetX MNXR100314

44. Sn-Glycerol 3-phosphate transport via ABC system (GLYC3Pabc), EC 3.6.3.20
   ATP [cytosol] + Glycerol 3-phosphate [extracellular space] + H2O [cytosol] -> ADP [cytosol] + Glycerol 3-phosphate [cytosol] + H+ [cytosol] + Phosphate [cytosol]
   Genes: CLOINNGCF_902166045_12005
   Rhea 21668, 21669; MetaNetX MNXR100320

45. Gly-Cys ABC transporters (GLYCYSabc)
   ATP [cytosol] + Gly-Cys [extracellular space] + H2O [cytosol] -> ADP [cytosol] + Gly-Cys [cytosol] + Phosphate [cytosol]

46. Dipeptide transport via ABC system gly-gln (GLYGLNtr)
   ATP [cytosol] + Gly-Gln [extracellular space] + H2O [cytosol] -> ADP [cytosol] + Gly-Gln [cytosol] + H+ [cytosol] + Phosphate [cytosol]

47. Tripeptide transport (GLYGLYGLNtr)
   ATP [cytosol] + Glycine-glycine-glutamine tripeptide [extracellular space] + H2O [cytosol] -> ADP [cytosol] + Glycine-glycine-glutamine tripeptide [cytosol] + H+ [cytosol] + Phosphate [cytosol]

48. Gly-Leu ABC transporters (GLYLEUtr)
   ATP [cytosol] + Gly-Leu [extracellular space] + H2O [cytosol] -> ADP [cytosol] + Gly-Leu [cytosol] + Phosphate [cytosol]

49. Dipeptide transport via ABC system gly-met (GLYMETtr)
   ATP [cytosol] + Gly-Met [extracellular space] + H2O [cytosol] -> ADP [cytosol] + Gly-Met [cytosol] + H+ [cytosol] + Phosphate [cytosol]

50. Gly-Phe ABC transporters (GLYPHEtr)
   ATP [cytosol] + Gly-Phe [extracellular space] + H2O [cytosol] -> ADP [cytosol] + Gly-Phe [cytosol] + Phosphate [cytosol]

51. Gly-Try ABC transporters (GLYTYRabc)
   ATP [cytosol] + Gly-Tyr [extracellular space] + H2O [cytosol] -> ADP [cytosol] + Gly-Tyr [cytosol] + Phosphate [cytosol]

52. Glutathione transport (GTHRDt2_1)
   ATP [cytosol] + Reduced glutathione [extracellular space] + H2O [cytosol] -> ADP [cytosol] + Reduced glutathione [cytosol] + H+ [cytosol] + Phosphate [cytosol]
   Genes: CLOINNGCF_902166045_12645 or CLOINNGCF_902166045_13400 or CLOINNGCF_902166045_17930

53. H2s transport (diffusion) (H2St1)
   Hydrogen sulfide [cytosol] <-> Hydrogen sulfide [extracellular space]
   Genes: none (spontaneous)
   MetaNetX MNXR100494

54. L-histidine transport via ABC system (HISabc), EC 3.6.3.21
   ATP [cytosol] + H2O [cytosol] + L-Histidine [extracellular space] -> ADP [cytosol] + H+ [cytosol] + L-Histidine [cytosol] + Phosphate [cytosol]
   Genes: CLOINNGCF_902166045_06175 or CLOINNGCF_902166045_06180 or CLOINNGCF_902166045_20760
   Rhea 29891, 29892; MetaNetX MNXR100644

55. Hydroxymethl pyrimidine phosphate ABC transport (HMPPtr)
   4-Amino-5-hydroxymethyl-2-methylpyrimidine [extracellular space] + ATP [cytosol] + H2O [cytosol] -> 4-Amino-5-hydroxymethyl-2-methylpyrimidine [cytosol] + ADP [cytosol] + H+ [cytosol] + Phosphate [cytosol]

56. Hydroquinone transport inout via proton symport (HQNt6)
   H+ [extracellular space] + Hydroquinone [extracellular space] <-> H+ [cytosol] + Hydroquinone [cytosol]
   MetaNetX MNXR100703

57. L-isoleucine transport via ABC system (ILEabc)
   ATP [cytosol] + H2O [cytosol] + L-Isoleucine [extracellular space] -> ADP [cytosol] + H+ [cytosol] + L-Isoleucine [cytosol] + Phosphate [cytosol]
   Genes: CLOINNGCF_902166045_06175 or CLOINNGCF_902166045_06180 or CLOINNGCF_902166045_20760 or (CLOINNGCF_902166045_14265 and CLOINNGCF_902166045_14270 and CLOINNGCF_902166045_14275 and CLOINNGCF_902166045_14280 and CLOINNGCF_902166045_14285)
   Rhea 29819, 29820; MetaNetX MNXR100821

58. L isoleucine reversible transport via proton symport (ILEt2r)
   H+ [extracellular space] + L-Isoleucine [extracellular space] -> H+ [cytosol] + L-Isoleucine [cytosol]
   Genes: CLOINNGCF_902166045_16955 or CLOINNGCF_902166045_20540 or (CLOINNGCF_902166045_16950 and CLOINNGCF_902166045_16955)
   MetaNetX MNXR100822

59. Inositol transport in via ABC transport (INSTabc)
   ATP [cytosol] + H2O [cytosol] + Myo-Inositol [extracellular space] -> ADP [cytosol] + H+ [cytosol] + Myo-Inositol [cytosol] + Phosphate [cytosol]
   Genes: CLOINNGCF_902166045_22330
   MetaNetX MNXR100846

60. Potassium ABC transporter (Kabc), EC 3.6.3.10, 3.6.3.12
   ATP [cytosol] + H2O [cytosol] + Potassium [extracellular space] -> ADP [cytosol] + H+ [cytosol] + Potassium [cytosol] + Phosphate [cytosol]
   Genes: CLOINNGCF_902166045_22265 or (CLOINNGCF_902166045_22270 and CLOINNGCF_902166045_22275)
   Rhea 16777, 16778; MetaNetX MNXR100657

61. Potassium transport via uniport (facilitated diffusion) (Kt1)
   Potassium [extracellular space] <-> Potassium [cytosol]
   Genes: CLOINNGCF_902166045_08460 or CLOINNGCF_902166045_22300 or (CLOINNGCF_902166045_22290 and CLOINNGCF_902166045_22295)
   Rhea 29463, 29464; MetaNetX MNXR100950